One subsystem of EMBL GEMs Risungbinella massiliensis GD1, a genome-scale metabolic model of Risungbinella massiliensis GD1: 6 reactions and 4 genes.
The model file names no subsystems; reactions are grouped by the subsystem or pathway that their identifiers have in BiGG, VMH, KEGG or MetaCyc, so a group may be only a fragment of its pathway.

1. Lysine oxygenase, EC 1.13.12.2
   L-Lysine + O2 → CO2 + H+ + H2O + 5-Aminopentanamide  (cytosol)
   Genes: WP_044641972.1

2. APENTAMAH, EC 3.5.1.30
   H2O + 5-Aminopentanamide → 5-Aminopentanoate + Ammonia  (cytosol)
   Genes: WP_082050416.1

3. 5-aminopentanoate:2-oxoglutarate aminotransferase, EC 2.6.1.48
   2-Oxoglutarate + 5-Aminopentanoate ⇌ L-Glutamate + 5-Oxopentanoate  (cytosol)

4. Glutarate-semialdehyde:NAD+ oxidoreductase, EC 1.2.1.20
   H2O + NAD+ + 5-Oxopentanoate → 2 H+ + NADH + Glutarate  (cytosol)
   Genes: WP_044639864.1 or WP_044641027.1

5. Glutaryl-CoA synthetase, EC 6.2.1.6
   ATP + CoA + Glutarate → ADP + Phosphate + Glutaryl-CoA  (cytosol)

6. Glutaryl-CoA dehydrogenase (citosol), EC 1.3.99.7
   FAD + H+ + Glutaryl-CoA → Crotonoyl-CoA + CO2 + FADH2  (cytosol)

Genes: WP_082050416.1, WP_044641972.1, WP_044639864.1, WP_044641027.1

Subsystem: Lysine metabolism